One subsystem of AGORA2 Campylobacter jejuni subsp jejuni 1336, a genome-scale metabolic model of Campylobacter jejuni subsp jejuni 1336, version 2.01: 4 reactions and 2 genes.

- Coniferaldehyde + H2O + NADP+ ⇌ Ferulate + 2 H+ + NADPH in the cytosol. Coniferyl aldehyde:NADP oxidoreductase, encoded by C1336_RS05510 or WP_002861264.1.
- Coniferaldehyde + H2O + NAD+ ⇌ Ferulate + 2 H+ + NADH in the cytosol. Coniferyl aldehyde:NAD oxidoreductase, encoded by WP_002861264.1 or C1336_RS05510.
- H2O + NADP+ + Sinapaldehyde ⇌ 2 H+ + NADPH + Sinapate in the cytosol. sinapoyl aldehyde:NADP oxidoreductase, encoded by C1336_RS05510 or WP_002861264.1.
- H2O + NAD+ + Sinapaldehyde ⇌ 2 H+ + NADH + Sinapate in the cytosol. sinapoyl aldehyde:NAD oxidoreductase, encoded by C1336_RS05510 or WP_002861264.1.

Genes: C1336_RS05510, WP_002861264.1

Subsystem: Phenylpropanoid biosynthesis